Gut microbiome atlas model msp_0190: Citrate cycle (TCA cycle)
Organism: Bacteroides sp. CAG:530 (metagenomic species pangenome msp_0190)
8 reactions.
The model file names no subsystems; reactions are grouped by the subsystem or pathway that their identifiers have in BiGG, VMH, KEGG or MetaCyc, so a group may be only a fragment of its pathway.

1. (S)-malate:NAD+ oxidoreductase (rxn00248), EC 1.1.1.37
   NAD + L-Malate <=> NADH + Oxaloacetate + H+  (cytosol)

2. Pyruvate:carbon-dioxide ligase (ADP-forming) (rxn00250), EC 6.4.1.1
   ATP + Pyruvate + H2CO3 <=> ADP + Phosphate + Oxaloacetate + H+  (cytosol)

3. Isocitrate:NAD+ oxidoreductase (decarboxylating) (rxn00505), EC 1.1.1.41, 1.1.1.286
   NAD + Isocitrate => NADH + CO2 + 2-Oxoglutarate  (cytosol)

4. 2-oxoglutarate:ferredoxin oxidoreductase (decarboxylating) (rxn14048), EC 1.2.7.3
   CoA + 2-Oxoglutarate + 2 Oxidizedferredoxin => CO2 + 2 H+ + Succinyl-CoA + 2 Reducedferredoxin  (cytosol)

5. (S)-Malate hydro-lyase (rxn00799), EC 4.2.1.2
   L-Malate <=> H2O + Fumarate  (cytosol)

6. Succinate:ubiquinone oxidoreductase (rxn06109), EC 1.3.5.1
   Succinate + Q <=> Fumarate + QH2  (cytosol)

7. citrate hydro-lyase (rxn00974), EC 4.2.1.3, 4.2.1.4
   Citrate <=> H2O + cis-Aconitate  (cytosol)

8. isocitrate hydro-lyase (rxn01388), EC 4.2.1.3
   Isocitrate <=> H2O + cis-Aconitate  (cytosol)